One subsystem of Generated from BioCyc Pathway/Genome Database (eriwitt/HelpColForPTools), a genome-scale metabolic model of an organism or community that the file does not name: 6 reactions and 7 genes.

- chorismate + L-glutamine => H+ + anthranilate + L-glutamate + pyruvate in the CCO-CYTOSOL. Chorismate pyruvate-lyase (amino-accepting) (EC 4.1.3.27), encoded by Swol_0364.
- anthranilate + 5-phospho-alpha-D-ribose 1-diphosphate => N-(5-phosphoribosyl)-anthranilate + diphosphate in the CCO-CYTOSOL. N-(5-Phospho-D-ribosyl)anthranilate:pyrophosphate (EC 2.4.2.18), encoded by Swol_0358.
- N-(5-phosphoribosyl)-anthranilate => 1-(o-carboxyphenylamino)-1'-deoxyribulose 5'-phosphate in the CCO-CYTOSOL. N-(5-Phospho-beta-D-ribosyl)anthranilate ketol-isomerase (EC 5.3.1.24), encoded by Swol_0360.
- H+ + 1-(o-carboxyphenylamino)-1'-deoxyribulose 5'-phosphate => (1S,2R)-1-C-(indol-3-yl)glycerol 3-phosphate + CO2 + H2O in the CCO-CYTOSOL. 1-(2-Carboxyphenylamino)-1-deoxy-D-ribulose-5-phosphate (EC 4.1.1.48), encoded by Swol_0359.
- (1S,2R)-1-C-(indol-3-yl)glycerol 3-phosphate => indole + D-glyceraldehyde 3-phosphate in the CCO-CYTOSOL. (1S,2R)-1-C-(indol-3-yl)glycerol 3-phosphate (EC 4.1.2.8), encoded by (Swol_0361) or (Swol_0362) or (Swol_0644).
- L-serine + indole => L-tryptophan + H2O in the CCO-CYTOSOL. L-Serine hydro-lyase (adding indoleglycerol-phosphate) (EC 4.2.1.122), encoded by (Swol_0361) or (Swol_0362) or (Swol_0644).

Genes: Swol_0359, Swol_0361, Swol_0362, Swol_0644, Swol_0364, Swol_0360, Swol_0358

Subsystem: TRPSYN-PWY, PWY-6629